Model Exported from COBRA Toolbox (Rimmi-K/chkn26): Transport (part 2 of 2)
Organism: an organism or community that the file does not name
307 reactions and 127 genes.
The model file names no subsystems; reactions are grouped by the subsystem or pathway that their identifiers have in BiGG, VMH, KEGG or MetaCyc, so a group may be only a fragment of its pathway.

reaction | equation | compartment | EC | gene rule | PMID
Tyraminium Proton Symport, Cytosol | H+ [cytosol] + tyraminium [cytosol] ⇌ H+ [extracellular Space] + tyraminium [mitochondria] | several | - | SLC29A4 | -
Transport from Human-GEM: MAR05058 | L-phenylalanine [nucleus] → L-phenylalanine [cytosol] | several | - | G_770250 [SLC36A1] | -
Transport from Human-GEM: MAR05115 | H+ [cytosol] + L-phenylalanine [cytosol] → H+ [mitochondria] + L-phenylalanine [mitochondria] | several | - | - | -
Transport from Human-GEM: MAR05116 | H+ [cytosol] + L-phenylalanine [mitochondria] → H+ [mitochondria] + L-phenylalanine [cytosol] | several | - | - | -
Transport of Phenylpyruvate via Proton Symport, Mitochondrial | H+ [mitochondria] + keto-phenylpyruvate [mitochondria] ⇌ H+ [cytosol] + keto-phenylpyruvate [cytosol] | several | - | MPC1 and MPC2 | -
Transport from Human-GEM: MAR09725 | NADP+ [cytosol] + NADPH [nucleus] ⇌ NADP+ [nucleus] + NADPH [cytosol] | several | - | - | -
Transport from Human-GEM: MAR09017 | NADPH [cytosol] → NADPH [nucleus] | several | - | - | -
Transport of Anthranilate | anthranilate [endoplasmic Reticulum] ⇌ anthranilate [cytosol] | several | - | - | -
Transport of 3-Hydroxy-L-Kynurenine | 3-hydroxy-L-kynurenine [mitochondria] + L-tryptophan [cytosol] ⇌ 3-hydroxy-L-kynurenine [cytosol] + L-Tryptophan [extracellular Space] | several | - | G_415832 [SLC7A5] | -
Transport from Human-GEM: MAR09179 | D-ornithinium(1+) [cytosol] ⇌ D-ornithinium(1+) [endosome] | several | - | - | -
Transport of 5-Amino-2-Oxopentanoic Acid, Peroxisome | 5-amino-2-oxopentanoic acid [endosome] ⇌ 5-amino-2-oxopentanoic acid [cytosol] | several | - | - | -
Transport from Human-GEM: MAR09181 | D-argininium(1+) [cytosol] ⇌ D-argininium(1+) [endosome] | several | - | - | -
Transport of 5-Guanidino-2-Oxopentanoic Acid, Peroxisomal | 5-guanidino-2-oxopentanoic acid [endosome] ⇌ 5-guanidino-2-oxopentanoic acid [cytosol] | several | - | - | -
Transport from Human-GEM: MAR01035 | Reduced glutathione [cytosol] ⇌ Reduced glutathione [endoplasmic Reticulum] | several | - | - | -
H2O2itr | Hydrogen peroxide [endoplasmic Reticulum] ⇌ Hydrogen peroxide [cytosol] | several | - | - | -
Transport from Human-GEM: MAR09628 | Oxidized glutathione [endoplasmic Reticulum] ⇌ Oxidized glutathione [cytosol] | several | - | - | -
Transport from Human-GEM: MAR08588 | Maltose [cytosol] ⇌ Maltose [lysosome] | several | - | - | -
Transport from Human-GEM: MAR08885 | D-glucose [lysosome] → D-glucose [cytosol] | several | - | - | -
Transport from Human-GEM: MAR05027 | D-glucose [cytosol] ⇌ D-glucose [endoplasmic Reticulum] | several | - | G_396130 [SLC2A1] | -
Transport from Human-GEM: MAR07675 | D-glucose [cytosol] ⇌ D-glucose [Golgi Apparatus] | several | - | G_396130 [SLC2A1] | -
Transport from Human-GEM: MAR08590 | maltotriose [cytosol] ⇌ maltotriose [lysosome] | several | - | - | -
Transport from Human-GEM: MAR07257 | dolichyl phosphate(2-) [endoplasmic Reticulum] → dolichyl phosphate(2-) [cytosol] | several | - | - | -
Dolichyl Beta-D-Glucosyl Phosphate Flippase (Liver) | Dolichyl beta-D-glucosyl phosphate, human liver homolog [cytosol] → Dolichyl beta-D-glucosyl phosphate, human liver homolog [endoplasmic Reticulum] | several | - | - | -
Transport from Human-GEM: MAR07272 | Dolichyl phosphate D-mannose, human liver homolog [cytosol] → Dolichyl phosphate D-mannose, human liver homolog [endoplasmic Reticulum] | several | - | - | -
Transport from Human-GEM: MAR08920 | D-Mannose [Golgi Apparatus] → D-Mannose [cytosol] | several | - | - | -
Transport from Human-GEM: MAR07435 | UDP-N-acetyl-alpha-D-glucosamine(2-) [cytosol] → UDP-N-acetyl-alpha-D-glucosamine(2-) [Golgi Apparatus] | several | - | - | -
Transport from Human-GEM: MAR07273 | (alpha-D-Mannosyl)4-beta-D-mannosyl-diacetylchitobiosyldiphosphodolichol, human liver homolog [cytosol] → (alpha-D-Mannosyl)4-beta-D-mannosyl-diacetylchitobiosyldiphosphodolichol, human liver homolog [endoplasmic Reticulum] | several | - | - | -
Transport from Human-GEM: MAR08919 | D-Mannose [endoplasmic Reticulum] → D-Mannose [cytosol] | several | - | - | -
Transport from Human-GEM: MAR00717 | CMP [cytosol] ⇌ CMP [Golgi Apparatus] | several | - | - | -
Transport from Human-GEM: MAR07430 | D-Mannose [lysosome] → D-Mannose [cytosol] | several | - | - | -
Transport from Human-GEM: MAR08875 | L-fucose [lysosome] → L-fucose [cytosol] | several | - | - | -
Transport from Human-GEM: MAR08765 | D-Galactose [lysosome] → D-Galactose [cytosol] | several | - | - | -
Transport from Human-GEM: MAR04535 | CMP-N-acetyl-beta-neuraminate(2-) [cytosol] ⇌ CMP-N-acetyl-beta-neuraminate(2-) [nucleus] | several | - | G_395184 [SLC35A1] | -
CO2 Nuclear Transport via Diffusion | CO2 [nucleus] ⇌ CO2 [cytosol] | several | - | - | -
Transport from Human-GEM: MAR08355 | H+ [cytosol] ⇌ 4-Aminobutanoate [cytosol] + H+ [lysosome] | several | - | G_770250 [SLC36A1] | -
Transport from Human-GEM: MAR08688 | H+ [cytosol] ⇌ D-alanine [cytosol] + H+ [lysosome] | several | - | G_770250 [SLC36A1] | -
Transport from Human-GEM: MAR08887 | D-glucuronate [cytosol] + H+ [cytosol] ⇌ D-glucuronate [lysosome] + H+ [lysosome] | several | - | SLC17A5 | -
Transport from Human-GEM: MAR08908 | H+ [cytosol] ⇌ H+ [lysosome] + L-iduronate [lysosome] | several | - | SLC17A5 | -
L-Alanine Reversible Transport via Proton Symport, Lysosomal | H+ [lysosome] ⇌ L-alanine [cytosol] + H+ [cytosol] | several | - | G_770250 [SLC36A1] | -
Transport from Human-GEM: MAR04790 | L-alanine [cytosol] ⇌ L-alanine [endosome] | several | - | - | -
Transport from Human-GEM: MAR08858 | UDP [cytosol] ⇌ UDP [lysosome] | several | - | - | -
Transport from Human-GEM: MAR08793 | adenosine 3,5-bismonophosphate(4-) [Golgi Apparatus] → adenosine 3,5-bismonophosphate(4-) [cytosol] | several | - | - | -
Transport from Human-GEM: MAR07252 | aldehydo-D-xylose [lysosome] → aldehydo-D-xylose [cytosol] | several | - | - | -
Transport from Human-GEM: MAR09675 | glycolate [mitochondria] ⇌ glycolate [cytosol] | several | - | - | -
Transport from Human-GEM: MAR07705 | glycolate [cytosol] → glycolate [endosome] | several | - | - | -
Transport from Human-GEM: MAR06389 | Glycerol 3-phosphate [cytosol] + phosphate [mitochondria] → Glycerol 3-phosphate [mitochondria] + phosphate [cytosol] | several | - | SLC37A1 | -
Transport from Human-GEM: MAR08828 | 1-phosphatidyl-1D-myo-inositol(1-) [cytosol] ⇌ 1-phosphatidyl-1D-myo-inositol(1-) [nucleus] | several | - | - | -
ATP:ADP phosphatransferase | ADP [endoplasmic Reticulum] + ATP [cytosol] → ADP [cytosol] + ATP [endoplasmic Reticulum] | several | - | G_416399 [NME3] or G_395915 [NME4] or G_100858145 [NME7] or G_771077 [AK9] or G_426866 [NME6] or G_422094 [NME1] or G_395916 [NME2] | -
Transport from Human-GEM: MAR08839 | myo-inositol 1,3,4,5,6-pentakisphosphate(10-) [cytosol] ⇌ myo-inositol 1,3,4,5,6-pentakisphosphate(10-) [nucleus] | several | - | - | -
Transport of Lysophosphatidylethanolamine | 2 Phosphatidylethanolamine (gallus gallus) [cytosol] ⇌ 2 phosphatidylethanolamine [endoplasmic Reticulum] | several | - | G_374015 [FABP1] | -
Transport of Diacylglycerol, Endoplasmatic Reticulum | diglyceride [endoplasmic Reticulum] → diglyceride [cytosol] | several | - | - | -
Transport from Human-GEM: MAR00467 | 1-phosphatidyl-1D-myo-inositol(1-) [cytosol] ⇌ 1-phosphatidyl-1D-myo-inositol(1-) [endoplasmic Reticulum] | several | - | - | -
Transport from Human-GEM: MAR05112 | L-methionine [cytosol] → L-methionine [mitochondria] | several | - | - | -
Transport from Human-GEM: MAR05096 | L-asparagine [cytosol] → L-asparagine [mitochondria] | several | - | - | -
Transport from Human-GEM: MAR04393 | Dihydroxyacetone phosphate [cytosol] ⇌ Dihydroxyacetone phosphate [endosome] | several | - | - | -
Transport from Human-GEM: MAR00734 | Phosphatidylcholine [cytosol] ⇌ Phosphatidylcholine [Golgi Apparatus] | several | - | - | -
Transport from Human-GEM: MAR08524 | Choline [cytosol] ⇌ Choline [Golgi Apparatus] | several | - | - | -
Phosphatidate Scramblase | phosphatidate(2-) [cytosol] ⇌ phosphatidate(2-) [Golgi Apparatus] | several | - | - | -
Transport from Human-GEM: MAR00461 | Phosphatidylcholine [cytosol] ⇌ Phosphatidylcholine [endoplasmic Reticulum] | several | - | PCTP | -
Transport from Human-GEM: MAR08526 | Choline [cytosol] ⇌ Choline [endoplasmic Reticulum] | several | - | - | -
Phosphatidate Scramblase | phosphatidate(2-) [cytosol] ⇌ phosphatidate(2-) [endoplasmic Reticulum] | several | - | - | -
Transport from Human-GEM: MAR07766 | S-Adenosyl-L-methionine [cytosol] ⇌ S-Adenosyl-L-methionine [endoplasmic Reticulum] | several | - | - | -
Transport from Human-GEM: MAR07768 | S-Adenosyl-L-homocysteine [cytosol] ⇌ S-Adenosyl-L-homocysteine [endoplasmic Reticulum] | several | - | - | -
Transport from Human-GEM: MAR08527 | Phosphatidylethanolamine (gallus gallus) [cytosol] ⇌ phosphatidylethanolamine [Golgi Apparatus] | several | - | - | -
Transport from Human-GEM: MAR04941 | CMP [cytosol] ⇌ CMP [endoplasmic Reticulum] | several | - | - | -
Choline Phosphate Intracellular Transport | choline phosphate(1-) [cytosol] ⇌ choline phosphate(1-) [endoplasmic Reticulum] | several | - | - | -
choline phosphate cytididyltransferase, ER | choline phosphate(1-) [endoplasmic Reticulum] + CTP [endoplasmic Reticulum] + H+ [endoplasmic Reticulum] → CDPcholine [endoplasmic Reticulum] + Diphosphate [cytosol] | several | 2.7.7.15 | G_424915 [PCYT1A] or G_418594 [PCYT1B] | -
Transport from Human-GEM: MAR05354 | CDPcholine [cytosol] ⇌ CDPcholine [endoplasmic Reticulum] | several | - | - | -
Intracellular Transport | CDP-diacylglycerol(2-) [cytosol] ⇌ CDP-diacylglycerol(2-) [mitochondria] | several | - | - | -
Transport from Human-GEM: MAR08891 | Glycerol 3-phosphate [cytosol] → Glycerol 3-phosphate [mitochondria] | several | - | - | -
Transport of Phosphatidyl Glycerol Phosphate, Mitochondrial | phosphatidyl glycerol phosphate [mitochondria] ⇌ phosphatidyl glycerol phosphate [cytosol] | several | - | - | -
Transport of Phosphatidylglycerol, Endoplasmatic Reticulum | phosphatidylglycerol(1-) [mitochondria] ⇌ phosphatidylglycerol(1-) [cytosol] | several | - | - | -
Transport from Human-GEM: MAR00587 | cardiolipin [cytosol] ⇌ cardiolipin [mitochondria] | several | - | - | -
Ceramide Transport Protei | N-acylsphingosine [cytosol] ⇌ N-acylsphingosine [cytosolic Membrane] | several | - | - | -
Transport from Human-GEM: MAR01311 | prostaglandin H2(1-) [cytosol] ⇌ prostaglandin H2(1-) [endoplasmic Reticulum] | several | - | - | -
Transport of Prostaglandin E2, Endoplasmatic Reticulum | prostaglandin E2(1-) [nucleus] ⇌ prostaglandin E2(1-) [cytosol] | several | - | - | -
Transport from Human-GEM: MAR07791 | FAD [endoplasmic Reticulum] → FAD [cytosol] | several | - | - | -
Transport from Human-GEM: MAR08737 | sphinganine(1+) [cytosol] ⇌ sphinganine(1+) [endoplasmic Reticulum] | several | - | - | -
Transport from Human-GEM: MAR09672 | R total [lysosome] → R total [cytosol] | several | - | - | -
fatty acid pool transport (Cytosol to Peroxisome) | R total [cytosol] ⇌ R total [endosome] | several | - | - | -
Dihydroceramide Transport, Endoplasmatic Reticulum | dihydroceramide [cytosol] → dihydroceramide [endoplasmic Reticulum] | several | - | - | -
Transport from Human-GEM: MAR00730 | N-acylsphingosine [cytosol] ⇌ N-acylsphingosine [endoplasmic Reticulum] | several | - | CERT1 or VAPB or CSNK1G2 or PPM1L or PRKD1 | -
Dihydroceramide Transport, Golgi Apparatus | dihydroceramide [cytosol] → dihydroceramide [endoplasmic Reticulum] | several | - | - | -
Transport from Human-GEM: MAR08239 | (2S,3R)-2-azaniumyl-3-hydroxyoctadecyl phosphate [cytosol] ⇌ (2S,3R)-2-azaniumyl-3-hydroxyoctadecyl phosphate [endoplasmic Reticulum] | several | - | - | -
Transport from Human-GEM: MAR09634 | O-phosphonatoethanaminium(1-) [endoplasmic Reticulum] ⇌ O-phosphonatoethanaminium(1-) [cytosol] | several | - | - | -
Transport from Human-GEM: MAR08234 | sphingosine 1-phosphate(1-) [cytosol] ⇌ sphingosine 1-phosphate(1-) [endoplasmic Reticulum] | several | - | - | -
Transport from Human-GEM: MAR08241 | sphingomyelin betaine [cytosol] ⇌ sphingomyelin betaine [Golgi Apparatus] | several | - | - | -
Transport from Human-GEM: MAR08243 | choline phosphate(1-) [cytosol] ⇌ choline phosphate(1-) [Golgi Apparatus] | several | - | - | -
Transport from Human-GEM: MAR00731 | N-acylsphingosine [cytosol] → N-acylsphingosine [Golgi Apparatus] | several | - | CERT1 | -
Transport from Human-GEM: MAR00796 | sphingomyelin betaine [cytosol] ⇌ sphingomyelin betaine [lysosome] | several | - | - | -
Transport from Human-GEM: MAR08244 | choline phosphate(1-) [cytosol] ⇌ choline phosphate(1-) [lysosome] | several | - | - | -
Transport from Human-GEM: MAR08247 | sphingosylphosphorylcholine [cytosol] ⇌ sphingosylphosphorylcholine [cytosolic Membrane] | several | - | - | -
Transport from Human-GEM: MAR09664 | diglyceride [Golgi Apparatus] → diglyceride [cytosol] | several | - | - | -
Butyrate Mitochondrial Transport via Proton Symport, Reversible | Butyrate (n-C4:0) [cytosol] + H+ [cytosol] ⇌ butyrate [mitochondria] + H+ [mitochondria] | several | - | G_419875 [SLC16A1] | -
Transport from Human-GEM: MAR08126 | heptaglutamyl folate (DHF) [mitochondria] → heptaglutamyl folate (DHF) [cytosol] | several | - | - | -
Transport from Human-GEM: MAR08125 | heptaglutamyl folate (DHF) [cytosol] → heptaglutamyl folate (DHF) [lysosome] | several | - | - | -
Transport from Human-GEM: MAR04944 | Formate [cytosol] ⇌ Formate [mitochondria] | several | - | G_424034 [SLC19A1] | -
Antiport of thiamine-diphosphate and thiamine-phosphate | Thiamin monophosphate [cytosol] + Thiamine diphosphate [mitochondria] ⇌ Thiamin monophosphate [cytosolic Membrane] + Thiamine diphosphate [cytosol] | several | - | G_422123 [SLC25A19] | -
Thiamine Transport in via Proton Symport, Mitochondrial | H+ [cytosol] + Thiamin [cytosol] → H+ [mitochondria] + Thiamin [cytosolic Membrane] | several | - | - | -
Transport from Human-GEM: MAR08789 | NMN [cytosol] ⇌ NMN [nucleus] | several | - | - | -
Transport from Human-GEM: MAR04275 | Nicotinate D-ribonucleotide [cytosol] ⇌ Nicotinate D-ribonucleotide [nucleus] | several | - | - | -
Transport from Human-GEM: MAR04274 | Deamino-NAD+ [cytosol] ⇌ Deamino-NAD+ [nucleus] | several | - | - | -
Transport from Human-GEM: MAR04720 | pantetheine [cytosol] ⇌ pantetheine [mitochondria] | several | - | - | -
Transport from Human-GEM: MAR04729 | N-[(R)-pantothenoyl]-L-cysteinate [cytosol] ⇌ N-[(R)-pantothenoyl]-L-cysteinate [mitochondria] | several | - | - | -
Transport from Human-GEM: MAR05420 | Fe2+ [cytosol] → Fe2+ [mitochondria] | several | - | SLC25A37 or SLC25A28 | -
Transport of Biliverdin | biliverdin(2-) [cytosol] + Sodium [cytosol] ⇌ biliverdin(2-) [endoplasmic Reticulum] + Sodium [extracellular Space] | several | - | - | -
ATP:ADP phosphatransferase | ADP [cytosol] + ATP [endosome] ⇌ ADP [endosome] + ATP [cytosol] | several | - | G_416399 [NME3] or G_395915 [NME4] or G_100858145 [NME7] or G_771077 [AK9] or G_426866 [NME6] or G_422094 [NME1] or G_395916 [NME2] | -
Transport from Human-GEM: MAR01443 | (R)-mevalonate [cytosol] ⇌ (R)-mevalonate [endosome] | several | - | G_419875 [SLC16A1] | -
GLACtm | D-glucurono-6,3-lactone [cytosol] ⇌ D-glucurono-6,3-lactone [mitochondria] | several | - | - | -
Transport from Human-GEM: MAR09788 | Hexadecanoate (n-C16:0) [lysosome] → Hexadecanoate (n-C16:0) [cytosol] | several | - | - | -
Transport from Human-GEM: MAR09773 | octadecenoate (n-C18:1) [lysosome] → Octadecenoate (n-C18:1) [cytosol] | several | - | - | -
Transport from Human-GEM: MAR09762 | arachidonate [lysosome] → arachidonate [cytosol] | several | - | - | -
Transport from Human-GEM: MAR00984 | arachidonate [cytosol] ⇌ arachidonate [nucleus] | several | - | - | -
Transport from Human-GEM: MAR09779 | linoleate [lysosome] → Linoleic acid (all cis C18:2) n-6 [cytosol] | several | - | - | -
Transport from Human-GEM: MAR04902 | O2 [cytosol] ⇌ O2 [Golgi Apparatus] | several | - | - | -
Transport from Human-GEM: MAR05223 | Reduced thioredoxin [cytosol] → Reduced thioredoxin [mitochondria] | several | - | - | -
Transport from Human-GEM: MAR06620 | H+ [cytosol] + Oxidized thioredoxin [cytosol] → H+ [mitochondria] + Oxidized thioredoxin [mitochondria] | several | - | - | -
Transport from Human-GEM: MAR05031 | Adenosine [cytosol] ⇌ Adenosine [mitochondria] | several | - | G_421439 [SLC29A1] | -
Transport from Human-GEM: MAR05036 | Guanosine [mitochondria] → Guanosine [cytosol] | several | - | G_421439 [SLC29A1] | -
Transport from Human-GEM: MAR04998 | dGMP [mitochondria] → dGMP [cytosol] | several | - | - | -
Transport from Human-GEM: MAR04997 | Deoxyguanosine [cytosol] → Deoxyguanosine [mitochondria] | several | - | G_421439 [SLC29A1] or SLC29A2 | -
Transport from Human-GEM: MAR08862 | Uridine [cytosol] ⇌ Uridine [nucleus] | several | - | - | -
Transport from Human-GEM: MAR06618 | H+ [cytosol] + Reduced thioredoxin [cytosol] → H+ [mitochondria] + Reduced thioredoxin [mitochondria] | several | - | - | -
Transport from Human-GEM: MAR08475 | Deoxycytidine [cytosol] ⇌ Deoxycytidine [mitochondria] | several | - | G_421439 [SLC29A1] or SLC29A2 | -
Active Transport | Reduced thioredoxin [cytosol] → Reduced thioredoxin [mitochondria] | several | - | - | -
Transport from Human-GEM: MAR05121 | L-cysteine [cytosol] → L-cysteine [mitochondria] | several | - | - | -
Transport from Human-GEM: MAR08785 | imidazole-4-acetaldehyde [cytosol] ⇌ imidazole-4-acetaldehyde [mitochondria] | several | - | - | -
Transport of Phosphatidate, Mitochondrial | phosphatidate(2-) [cytosol] ⇌ phosphatidate(2-) [mitochondria] | several | - | - | -
ATP:ADP phosphatransferase | ADP [lysosome] + ATP [cytosol] → ADP [cytosol] + ATP [lysosome] | several | - | G_416399 [NME3] or G_395915 [NME4] or G_100858145 [NME7] or G_771077 [AK9] or G_426866 [NME6] or G_422094 [NME1] or G_395916 [NME2] | -
Transport from Human-GEM: MAR09018 | ADP [cytosol] → ADP [lysosome] | several | - | - | -
Transport from Human-GEM: MAR08841 | (1R,2R,3R,4R,5R,6S)-2,3,5,6-tetrahydroxy-4-(phosphonatooxy)cyclohexyl phosphate [cytosol] ⇌ (1R,2R,3R,4R,5R,6S)-2,3,5,6-tetrahydroxy-4-(phosphonatooxy)cyclohexyl phosphate [nucleus] | several | - | - | -
Transport from Human-GEM: MAR00462 | lysophosphatidylcholine [cytosol] ⇌ lysophosphatidylcholine [endoplasmic Reticulum] | several | - | - | -
Acetyl Coenzyme A Transport | Acetyl-CoA [cytosol] ⇌ Acetyl-CoA [endoplasmic Reticulum] | several | - | G_425029 [SLC33A1] | -
Transport from Human-GEM: MAR08914 | leukotriene A4(1-) [cytosol] ⇌ leukotriene A4(1-) [endoplasmic Reticulum] | several | - | - | -
Transport from Human-GEM: MAR01094 | leukotriene A4(1-) [cytosol] ⇌ leukotriene A4(1-) [nucleus] | several | - | - | -
Transport from Human-GEM: MAR08236 | sphingosine(1+) [cytosol] ⇌ sphingosine(1+) [endoplasmic Reticulum] | several | - | - | -
Sphingosine Intracellular Transport | sphingosine(1+) [cytosol] ⇌ sphingosine(1+) [Golgi Apparatus] | several | - | - | -
Transport from Human-GEM: MAR00771 | sphingomyelin betaine [cytosol] ⇌ sphingomyelin betaine [endoplasmic Reticulum] | several | - | - | -
Transport from Human-GEM: MAR05047 | phosphate [lysosome] → phosphate [cytosol] | several | - | G_422123 [SLC25A19] | -
Transport of Iron (Fe2+), Mitochondrial | Fe2+ [cytosol] + H+ [cytosol] → Fe2+ [mitochondria] + H+ [mitochondria] | several | - | - | -
Transport from Human-GEM: MAR09199 | Zinc [cytosol] → Zinc [Golgi Apparatus] | several | - | SLC30A6 or SLC30A7 | -
Transport from Human-GEM: MAR09786 | octadecenoate (n-C18:1) [lysosome] → Octadecenoate (n-C18:1) [cytosol] | several | - | - | -
Transport from Human-GEM: MAR00713 | 2-Oxoglutarate [cytosol] + Isocitrate [mitochondria] → 2-Oxoglutarate [endosome] + Isocitrate [cytosol] | several | - | HIF1A | -
Transport from Human-GEM: MAR06303 | H+ [cytosol] + L-histidine [cytosol] + L-lysinium(1+) [mitochondria] → H+ [mitochondria] + L-histidine [mitochondria] + L-lysinium(1+) [cytosol] | several | - | SLC25A2 | -
LYStly | L-lysinium(1+) [cytosol] ⇌ L-lysinium(1+) [lysosome] | several | - | G_419472 [PQLC2] or G_425021 [PQLC2L] | -
Transport from Human-GEM: MAR05344 | H+ [cytosol] + phosphate [cytosol] ⇌ H+ [endosome] + phosphate [endosome] | several | - | - | -
Transport from Human-GEM: MAR05109 | H+ [cytosol] + L-leucine [cytosol] → H+ [mitochondria] + L-leucine [mitochondria] | several | - | - | -
Transport from Human-GEM: MAR06107 | mono(glucosyluronic acid)bilirubin(2-) [endoplasmic Reticulum] + Reduced glutathione [cytosol] + Bicarbonate [cytosol] ⇌ mono(glucosyluronic acid)bilirubin(2-) [cytosol] + Reduced glutathione [extracellular Space] + Bicarbonate [extracellular Space] | several | - | SLCO1B1 | -
Transport from Human-GEM: MAR05067 | L-glutamate(1-) [lysosome] → L-glutamate(1-) [cytosol] | several | - | G_770250 [SLC36A1] | -
Fatty Acid Intracellular Transport | Octadecenoyl-CoA (n-C18:1CoA) [cytosol] ⇌ Octadecenoyl-CoA (n-C18:1CoA) [endoplasmic Reticulum] | several | - | - | -
Transport of Pregnenolone, Extracellular | ATP [cytosol] + H2O [cytosol] + pregnenolone [cytosol] → ADP [cytosol] + H+ [cytosol] + phosphate [cytosol] + pregnenolone [mitochondria] | several | - | ABCB1 | -
Transport from Human-GEM: MAR01659 | ATP [cytosol] + choloyl-CoA(4-) [cytosol] + H2O [cytosol] → ADP [cytosol] + choloyl-CoA(4-) [endosome] + H+ [cytosol] + phosphate [cytosol] | several | - | IDH3G or PDZD4 or ABCD1 or SLC6A8 or PNCK or SRPK3 or BCAP31 | -
Postulated Transport Reaction | choloyl-CoA(4-) [endosome] ⇌ choloyl-CoA(4-) [cytosol] | several | - | - | -
Transport from Human-GEM: MAR05062 | L-tyrosine [mitochondria] → L-tyrosine [cytosol] | several | - | OCA2 or G_770250 [SLC36A1] | -
Transport from Human-GEM: MAR05099 | H+ [cytosol] + L-tyrosine [cytosol] → H+ [mitochondria] + L-tyrosine [mitochondria] | several | - | - | -
Transport of L-Normetanephrine | L-Normetanephrine [cytosolic Membrane] ⇌ L-Normetanephrine [cytosol] | several | - | - | -
L-Normetanephrine Seceretion via Secretory Vesicle (ATP Driven) | 2 ATP [cytosol] + 2 H2O [cytosol] + 3 L-Normetanephrine [cytosol] → 2 ADP [cytosol] + 2 H+ [cytosol] + 3 L-Normetanephrine [cytosolic Membrane] + 2 phosphate [cytosol] | several | - | - | -
Transport from Human-GEM: MAR00466 | phosphatidylserine [cytosol] ⇌ phosphatidylserine [endoplasmic Reticulum] | several | - | - | -
Phosphatidylserine Flippase | ATP [cytosol] + H2O [cytosol] + phosphatidylserine [endoplasmic Reticulum] → ADP [cytosol] + H+ [cytosol] + phosphate [cytosol] + phosphatidylserine [cytosol] | several | - | G_422776 [ATP8A1] or G_418685 [ATP10A] | -